Transport, extracellular in an organism or community that the file does not name
Subsystem of Slophii42_110 (maureencarey/paradigm), a genome-scale metabolic model of an organism or community that the file does not name. It holds 61 reactions and 8 genes.
The model file names no subsystems; reactions are grouped by the subsystem or pathway that their identifiers have in BiGG, VMH, KEGG or MetaCyc, so a group may be only a fragment of its pathway.

reaction | equation | compartment | EC | gene rule | PMID
Ergosterol reversible transport | Ergosterol [extracellular] -> Ergosterol [cytoplasm] | several | - | SLOPH_2319-t26_1-p1 or SLOPH_85-t26_1-p1 | -
H2O transport via diffusion | H2O [extracellular] -> H2O [cytoplasm] | several | - | SLOPH_2218-t26_1-p1 (can also be spontaneous) | -
Zymosterol reversible transport | Zymosterol [extracellular] -> Zymosterol [cytoplasm] | several | - | SLOPH_2319-t26_1-p1 or SLOPH_85-t26_1-p1 | -
CAATPS | ATP [cytoplasm] + 2 Calcium [cytoplasm] + H2O [cytoplasm] -> ADP [cytoplasm] + 2 Calcium [extracellular] + H+ [extracellular] + Phosphate [cytoplasm] | several | - | SLOPH_1484-t26_1-p1 | -
Aminophospholipid translocase (pe1801829Z12Z), extracellular | ATP [cytoplasm] + H2O [cytoplasm] + Phosphatidylethanolamine (18:0/18:2(9Z,12Z)) [cytoplasm] -> ADP [cytoplasm] + H+ [cytoplasm] + Phosphatidylethanolamine (18:0/18:2(9Z,12Z)) [extracellular] + Phosphate [cytoplasm] | several | - | SLOPH_1446-t26_1-p1 | -
Aminophospholipid translocase (pe18111Z1829Z12Z), extracellular | ATP [cytoplasm] + H2O [cytoplasm] + Phosphatidylethanolamine (18:1(11Z)/18:2(9Z,12Z)) [cytoplasm] -> ADP [cytoplasm] + H+ [cytoplasm] + Phosphatidylethanolamine (18:1(11Z)/18:2(9Z,12Z)) [extracellular] + Phosphate [cytoplasm] | several | - | SLOPH_1446-t26_1-p1 | -
Aminophospholipid translocase (pe18111Z1835Z9Z12Z), extracellular | ATP [cytoplasm] + H2O [cytoplasm] + Phosphatidylethanolamine (18:1(11Z)/18:3(5Z,9Z,12Z)) [cytoplasm] -> ADP [cytoplasm] + H+ [cytoplasm] + Phosphatidylethanolamine (18:1(11Z)/18:3(5Z,9Z,12Z)) [extracellular] + Phosphate [cytoplasm] | several | - | SLOPH_1446-t26_1-p1 | -
Aminophospholipid translocase (pe1819Z1819Z), extracellular | ATP [cytoplasm] + H2O [cytoplasm] + Phosphatidylethanolamine (18:1(9Z)/18:1(9Z)) [cytoplasm] -> ADP [cytoplasm] + H+ [cytoplasm] + Phosphatidylethanolamine (18:1(9Z)/18:1(9Z)) [extracellular] + Phosphate [cytoplasm] | several | - | SLOPH_1446-t26_1-p1 | -
Aminophospholipid translocase (pe1819Z1845Z9Z12Z15Z), extracellular | ATP [cytoplasm] + H2O [cytoplasm] + Phosphatidylethanolamine (18:1(9Z)/18:4(5Z,9Z,12Z,15Z)) [cytoplasm] -> ADP [cytoplasm] + H+ [cytoplasm] + Phosphatidylethanolamine (18:1(9Z)/18:4(5Z,9Z,12Z,15Z)) [extracellular] + Phosphate [cytoplasm] | several | - | SLOPH_1446-t26_1-p1 | -
Aminophospholipid translocase (pgp18111Z160), extracellular | ATP [cytoplasm] + H2O [cytoplasm] + Phosphatidylglycerophosphate (1-(11Z)-octadecenoyl,2-hexadecanoyl, 18:1(11Z)/16:0) [cytoplasm] -> ADP [cytoplasm] + H+ [cytoplasm] + Phosphatidylglycerophosphate (1-(11Z)-octadecenoyl,2-hexadecanoyl, 18:1(11Z)/16:0) [extracellular] + Phosphate [cytoplasm] | several | - | SLOPH_1446-t26_1-p1 | -
Fecosterol reversible transport | Fecosterol [extracellular] -> Fecosterol [cytoplasm] | several | - | SLOPH_2319-t26_1-p1 or SLOPH_85-t26_1-p1 | -
Aminophospholipid translocase (pail1819Z160), extracellular | ATP [cytoplasm] + H2O [cytoplasm] + 1-Phosphatidyl-D-myo-inositol (1-(9Z)-octadecenoyl,2-hexadecanoyl, 18:1(9Z)/16:0) [cytoplasm] -> ADP [cytoplasm] + H+ [cytoplasm] + 1-Phosphatidyl-D-myo-inositol (1-(9Z)-octadecenoyl,2-hexadecanoyl, 18:1(9Z)/16:0) [extracellular] + Phosphate [cytoplasm] | several | - | SLOPH_1446-t26_1-p1 | -
Aminophospholipid translocase (pe1801819Z), extracellular | ATP [cytoplasm] + H2O [cytoplasm] + Phosphatidylethanolamine (18:0/18:1(9Z)) [cytoplasm] -> ADP [cytoplasm] + H+ [cytoplasm] + Phosphatidylethanolamine (18:0/18:1(9Z)) [extracellular] + Phosphate [cytoplasm] | several | - | SLOPH_1446-t26_1-p1 | -
Aminophospholipid translocase (pe1819Z1829Z12Z), extracellular | ATP [cytoplasm] + H2O [cytoplasm] + Phosphatidylethanolamine (18:1(9Z)/18:2(9Z,12Z)) [cytoplasm] -> ADP [cytoplasm] + H+ [cytoplasm] + Phosphatidylethanolamine (18:1(9Z)/18:2(9Z,12Z)) [extracellular] + Phosphate [cytoplasm] | several | - | SLOPH_1446-t26_1-p1 | -
Aminophospholipid translocase (pg18111Z160), extracellular | ATP [cytoplasm] + H2O [cytoplasm] + Phosphatidylglycerol (1-(11Z)-octadecenoyl,2-hexadecanoyl, 18:1(11Z)/16:0) [cytoplasm] -> ADP [cytoplasm] + H+ [cytoplasm] + Phosphatidylglycerol (1-(11Z)-octadecenoyl,2-hexadecanoyl, 18:1(11Z)/16:0) [extracellular] + Phosphate [cytoplasm] | several | - | SLOPH_1446-t26_1-p1 | -
Aminophospholipid translocase (pg1819Z160), extracellular | ATP [cytoplasm] + H2O [cytoplasm] + Phosphatidylglycerol (1-(9Z)-octadecenoyl,2-hexadecanoyl, 18:1(9Z)/16:0) [cytoplasm] -> ADP [cytoplasm] + H+ [cytoplasm] + Phosphatidylglycerol (1-(9Z)-octadecenoyl,2-hexadecanoyl, 18:1(9Z)/16:0) [extracellular] + Phosphate [cytoplasm] | several | - | SLOPH_1446-t26_1-p1 | -
Aminophospholipid translocase (pgp1819Z160), extracellular | ATP [cytoplasm] + H2O [cytoplasm] + Phosphatidylglycerophosphate (1-(9Z)-octadecenoyl,2-hexadecanoyl, 18:1(9Z)/16:0) [cytoplasm] -> ADP [cytoplasm] + H+ [cytoplasm] + Phosphatidylglycerophosphate (1-(9Z)-octadecenoyl,2-hexadecanoyl, 18:1(9Z)/16:0) [extracellular] + Phosphate [cytoplasm] | several | - | SLOPH_1446-t26_1-p1 | -
Episterol reversible transport | Episterol [extracellular] -> Episterol [cytoplasm] | several | - | SLOPH_2319-t26_1-p1 or SLOPH_85-t26_1-p1 | -
Sodium proton antiporter  HNA is 11 | H+ [extracellular] + Sodium [cytoplasm] -> H+ [cytoplasm] + Sodium [extracellular] | several | - | SLOPH_1384-t26_1-p1 or SLOPH_1385-t26_1-p1 | -
Aminophospholipid translocase (pe1801835Z9Z12Z), extracellular | ATP [cytoplasm] + H2O [cytoplasm] + Phosphatidylethanolamine (18:0/18:3(5Z,9Z,12Z)) [cytoplasm] -> ADP [cytoplasm] + H+ [cytoplasm] + Phosphatidylethanolamine (18:0/18:3(5Z,9Z,12Z)) [extracellular] + Phosphate [cytoplasm] | several | - | SLOPH_1446-t26_1-p1 | -
Aminophospholipid translocase (pe1801845Z9Z12Z15Z), extracellular | ATP [cytoplasm] + H2O [cytoplasm] + Phosphatidylethanolamine (18:0/18:4(5Z,9Z,12Z,15Z)) [cytoplasm] -> ADP [cytoplasm] + H+ [cytoplasm] + Phosphatidylethanolamine (18:0/18:4(5Z,9Z,12Z,15Z)) [extracellular] + Phosphate [cytoplasm] | several | - | SLOPH_1446-t26_1-p1 | -
Aminophospholipid translocase (pe18111Z1819Z), extracellular | ATP [cytoplasm] + H2O [cytoplasm] + Phosphatidylethanolamine (18:1(11Z)/18:1(9Z)) [cytoplasm] -> ADP [cytoplasm] + H+ [cytoplasm] + Phosphatidylethanolamine (18:1(11Z)/18:1(9Z)) [extracellular] + Phosphate [cytoplasm] | several | - | SLOPH_1446-t26_1-p1 | -
Aminophospholipid translocase (pe18111Z1845Z9Z12Z15Z), extracellular | ATP [cytoplasm] + H2O [cytoplasm] + Phosphatidylethanolamine (18:1(11Z)/18:4(5Z,9Z,12Z,15Z)) [cytoplasm] -> ADP [cytoplasm] + H+ [cytoplasm] + Phosphatidylethanolamine (18:1(11Z)/18:4(5Z,9Z,12Z,15Z)) [extracellular] + Phosphate [cytoplasm] | several | - | SLOPH_1446-t26_1-p1 | -
Aminophospholipid translocase (pe1829Z12Z1835Z9Z12Z), extracellular | ATP [cytoplasm] + H2O [cytoplasm] + Phosphatidylethanolamine (18:2(9Z,12Z)/18:3(5Z,9Z,12Z)) [cytoplasm] -> ADP [cytoplasm] + H+ [cytoplasm] + Phosphatidylethanolamine (18:2(9Z,12Z)/18:3(5Z,9Z,12Z)) [extracellular] + Phosphate [cytoplasm] | several | - | SLOPH_1446-t26_1-p1 | -
ATPase  cytosolic | ATP [cytoplasm] + H2O [cytoplasm] -> ADP [cytoplasm] + H+ [extracellular] + Phosphate [cytoplasm] | several | 3.6.3.3, 3.6.3.38, 3.6.3.28, 3.6.3.21, 3.6.3.32, 3.6.3.34, 3.6.3.31, 3.6.3.20, 3.6.3.47, 3.6.3.41, 3.6.4.3, 3.6.4.7, 3.6.3.51, 3.6.4.1, 3.6.4.11, 3.6.3.6, 3.6.3.26, 3.6.3.7, 3.6.3.4, 3.6.3.49, 3.6.4.6, 3.6.4.9, 3.6.3.11, 3.6.1.3, 3.6.3.22, 3.6.3.5, 3.6.3.29, 3.6.3.18, 3.6.3.42, 3.6.3.17, 3.6.3.44, 3.6.3.19, 3.6.3.2, 3.6.3.25, 3.6.3.14, 3.6.4.8, 3.6.3.43, 3.6.3.30, 3.6.3.23, 3.6.3.8, 3.6.3.37, 3.6.3.15, 3.6.3.48, 3.6.3.36, 3.6.3.12, 3.6.4.4, 3.6.3.27, 3.6.3.24, 3.6.3.52, 3.6.3.1, 3.6.4.5, 3.6.3.54, 3.6.3.39, 3.6.1.8, 3.6.4.13, 3.6.3.10, 3.6.3.16, 3.6.1.15, 3.6.1.5, 3.6.4.2, 3.6.3.33, 3.6.3.50, 3.6.3.35, 3.6.4.12, 3.6.3.9, 3.6.3.40, 3.6.4.10, 3.6.3.53, 3.6.3.46 | SLOPH_1410-t26_1-p1 | -
Lanosterol reversible transport | Lanosterol [extracellular] -> Lanosterol [cytoplasm] | several | - | SLOPH_2319-t26_1-p1 or SLOPH_85-t26_1-p1 | -
Aminophospholipid translocase (pail18111Z160), extracellular | ATP [cytoplasm] + H2O [cytoplasm] + 1-Phosphatidyl-D-myo-inositol (1-(11Z)-octadecenoyl,2-hexadecanoyl, 18:1(11Z)/16:0) [cytoplasm] -> ADP [cytoplasm] + H+ [cytoplasm] + 1-Phosphatidyl-D-myo-inositol (1-(11Z)-octadecenoyl,2-hexadecanoyl, 18:1(11Z)/16:0) [extracellular] + Phosphate [cytoplasm] | several | - | SLOPH_1446-t26_1-p1 | -
Aminophospholipid translocase (pe1819Z1835Z9Z12Z), extracellular | ATP [cytoplasm] + H2O [cytoplasm] + Phosphatidylethanolamine (18:1(9Z)/18:3(5Z,9Z,12Z)) [cytoplasm] -> ADP [cytoplasm] + H+ [cytoplasm] + Phosphatidylethanolamine (18:1(9Z)/18:3(5Z,9Z,12Z)) [extracellular] + Phosphate [cytoplasm] | several | - | SLOPH_1446-t26_1-p1 | -
Ca ATPase | ATP [cytoplasm] + Calcium [cytoplasm] + H2O [cytoplasm] -> ADP [cytoplasm] + Calcium [extracellular] + H+ [extracellular] + Phosphate [cytoplasm] | several | - | - | -
Ferric iron updtake (oxidizing), plasma membrane | 4 Fe2+ [extracellular] + 4 H+ [extracellular] + O2 [extracellular] -> 4 Iron (Fe3+) [cytoplasm] + 2 H2O [extracellular] | several | 1.16.3.1 | - | -
H+/K+ gastric/non-gastric P-ATPase and ABC ATPase | ATP [cytoplasm] + H2O [cytoplasm] + Potassium [extracellular] -> ADP [cytoplasm] + H+ [extracellular] + Potassium [cytoplasm] + Phosphate [cytoplasm] | several | 3.6.3.12, 3.6.3.10 | - | -
D-galactose transport  via proton symport | D-Galactose [extracellular] + 2 H+ [extracellular] -> D-Galactose [cytoplasm] + 2 H+ [cytoplasm] | several | - | - | -
D-glucose transport in via proton symport | D-Glucose [extracellular] + 2 H+ [extracellular] -> D-Glucose [cytoplasm] + 2 H+ [cytoplasm] | several | - | - | -
Glucose transport  uniport | D-Glucose [extracellular] <-> D-Glucose [cytoplasm] | several | - | - | -
Heme Transport by ABCg2 | ATP [cytoplasm] + H2O [cytoplasm] + Protoheme C34H30FeN4O4 [cytoplasm] -> ADP [cytoplasm] + H+ [cytoplasm] + Protoheme C34H30FeN4O4 [extracellular] + Phosphate [cytoplasm] | several | - | - | -
Uptake of uptake of Hexadecanoate by the enterocytes by the enterocytes | ATP [cytoplasm] + CoA [cytoplasm] + Tetradecanoate (n-C14:0) [extracellular] -> AMP [cytoplasm] + Diphosphate [cytoplasm] + Tetradecanoyl-CoA (n-C14:0CoA) [cytoplasm] | several | - | - | -
Active transport | ATP [cytoplasm] + H2O [cytoplasm] + Sulfate [cytoplasm] -> ADP [cytoplasm] + H+ [cytoplasm] + Phosphate [cytoplasm] + Sulfate [extracellular] | several | - | - | -
D fructose transport in via proton symport | D-Fructose [extracellular] + H+ [extracellular] -> D-Fructose [cytoplasm] + H+ [cytoplasm] | several | - | - | -
Uptake of Hexadecanoate by the enterocytes | ATP [cytoplasm] + CoA [cytoplasm] + Hexadecanoate (n-C16:0) [extracellular] -> AMP [cytoplasm] + Palmitoyl-CoA (n-C16:0CoA) [cytoplasm] + Diphosphate [cytoplasm] | several | 6.2.1.3 | - | -
Maltotetraose transport via ABC system | ATP [cytoplasm] + H2O [cytoplasm] + Maltotetraose [extracellular] -> ADP [cytoplasm] + H+ [cytoplasm] + Maltotetraose [cytoplasm] + Phosphate [cytoplasm] | several | 3.6.3 | - | -
D-glucose transport in via proton symport | D-Glucose [extracellular] + H+ [extracellular] -> D-Glucose [cytoplasm] + H+ [cytoplasm] | several | - | - | -
Maltopentaose transport via ABC system | ATP [cytoplasm] + H2O [cytoplasm] + Maltopentaose [extracellular] -> ADP [cytoplasm] + H+ [cytoplasm] + Maltopentaose [cytoplasm] + Phosphate [cytoplasm] | several | - | - | -
Zinc (Zn2+)-Iron (Fe2+) Permease (Zip), Tcdb:2.A.55.2.3 | H+ [extracellular] + Zinc [extracellular] -> H+ [cytoplasm] + Zinc [cytoplasm] | several | - | - | -
Transport of AspValAsn, Extracellular | Aspartyl-Valyl-Asparagine [extracellular] + H+ [extracellular] -> Aspartyl-Valyl-Asparagine [cytoplasm] + H+ [cytoplasm] | several | - | - | -
Transport of IleAsnHis, Extracellular | H+ [extracellular] + Isoleucyl-Asparaginyl-Histidine [extracellular] -> H+ [cytoplasm] + Isoleucyl-Asparaginyl-Histidine [cytoplasm] | several | - | - | -
Transport of LysLysLys, Extracellular | H+ [extracellular] + Lysyl-Lysyl-Lysine [extracellular] -> H+ [cytoplasm] + Lysyl-Lysyl-Lysine [cytoplasm] | several | - | - | -
Transport of ValLeuPhe, Extracellular | H+ [extracellular] + Valyl-Leucyl-Phenylalanine [extracellular] -> H+ [cytoplasm] + Valyl-Leucyl-Phenylalanine [cytoplasm] | several | - | - | -
Oxidized glutathione irreversible uniport | Oxidized glutathione [extracellular] -> Oxidized glutathione [cytoplasm] | several | - | - | -
Glutamine transport (Na, H coupled) | L-Glutamine [extracellular] + H+ [cytoplasm] + 2 Sodium [extracellular] -> L-Glutamine [cytoplasm] + H+ [extracellular] + 2 Sodium [cytoplasm] | several | - | - | -
Hydrogen peroxide transport via diffusion | Hydrogen peroxide [extracellular] <-> Hydrogen peroxide [cytoplasm] | several | - | - | -
Pantothenate reversible transport via proton symport | H+ [extracellular] + (R)-Pantothenate [extracellular] <-> H+ [cytoplasm] + (R)-Pantothenate [cytoplasm] | several | - | - | -
Transport of MetMetIle, Extracellular | H+ [extracellular] + Methionyl-Methionyl-Isoleucine [extracellular] -> H+ [cytoplasm] + Methionyl-Methionyl-Isoleucine [cytoplasm] | several | - | - | -
Transport of ArgSerSer, Extracellular | Arginyl-Seryl-Serine [extracellular] + H+ [extracellular] -> Arginyl-Seryl-Serine [cytoplasm] + H+ [cytoplasm] | several | - | - | -
Transport of IleArgIle, Extracellular | H+ [extracellular] + Isoleucyl-Arginyl-Isoleucine [extracellular] -> H+ [cytoplasm] + Isoleucyl-Arginyl-Isoleucine [cytoplasm] | several | - | - | -
Transport of SerPheLys, Extracellular | H+ [extracellular] + Seryl-Phenylalanyl-Lysine [extracellular] -> H+ [cytoplasm] + Seryl-Phenylalanyl-Lysine [cytoplasm] | several | - | - | -
Transport of IleProLys, Extracellular | H+ [extracellular] + Isolecyl-Prolyl-Lysine [extracellular] -> H+ [cytoplasm] + Isolecyl-Prolyl-Lysine [cytoplasm] | several | - | - | -
Transport of ThrThrArg, Extracellular | H+ [extracellular] + Threonyl-Threonyl-Arginine [extracellular] -> H+ [cytoplasm] + Threonyl-Threonyl-Arginine [cytoplasm] | several | - | - | -
Transport of LeuAsnAsp, Extracellular | H+ [extracellular] + Leucyl-Asparaginyl-Aspartate [extracellular] -> H+ [cytoplasm] + Leucyl-Asparaginyl-Aspartate [cytoplasm] | several | - | - | -
Transport of ThrAsntyr, Extracellular | H+ [extracellular] + Threonyl-Asparaginyl-Tyrosine [extracellular] -> H+ [cytoplasm] + Threonyl-Asparaginyl-Tyrosine [cytoplasm] | several | - | - | -
Taurine transport | Taurine [cytoplasm] -> Taurine [extracellular] | several | - | - | -
Transport of TrpThrIle, Extracellular | H+ [extracellular] + Tryptophanyl-Threonyl-Isoleucine [extracellular] -> H+ [cytoplasm] + Tryptophanyl-Threonyl-Isoleucine [cytoplasm] | several | - | - | -

Genes: SLOPH_2319-t26_1-p1, SLOPH_85-t26_1-p1, SLOPH_2218-t26_1-p1, SLOPH_1484-t26_1-p1, SLOPH_1446-t26_1-p1, SLOPH_1384-t26_1-p1, SLOPH_1385-t26_1-p1, SLOPH_1410-t26_1-p1